Nitrogen cycle - Cutibacterium acnes subsp. defendens ATCC 11828
KEGG pathway pad01310
Organism: Cutibacterium acnes subsp. defendens ATCC 11828 (Prokaryotes > Bacteria > Actinomycetota > Cutibacterium)
Derived from the reference map by orthology, which does not show that the pathway is active here.
Only part of this genome's gene assignments is listed here.
Class: Pathway map

Denitrification, nitrate => nitrogen (module M00529, partly present)
1) Nitrate => Nitrite. Nitrite + Acceptor + H2O <=> Nitrate + Reduced acceptor (R00798, EC 1.7.99.-). Catalysed by nitrate reductase / nitrite oxidoreductase, alpha subunit: TIIST44_07325; nitrate reductase / nitrite oxidoreductase, beta subunit: TIIST44_07320; nitrate reductase gamma subunit: TIIST44_07310.
2) Nitrite => Nitric oxide. Nitric oxide + H2O + Ferricytochrome c <=> Nitrite + Ferrocytochrome c + H+ (R00783, EC 1.7.2.1). Catalysed by nitrite reductase (NO-forming): TIIST44_05100. Alternatively: Nitric oxide + H2O + Oxidized azurin <=> Nitrite + Reduced azurin + H+ (R00785, EC 1.7.2.1). Catalysed by nitrite reductase (NO-forming): TIIST44_05100.
3) Nitric oxide => Nitrous oxide. 2 Nitric oxide + 2 Ferrocytochrome c + 2 H+ <=> Nitrous oxide + 2 Ferricytochrome c + H2O (R00294, EC 1.7.2.5). Catalysed by nitric oxide reductase subunit B: TIIST44_02655.
4) Nitrous oxide => Nitrogen. Reaction R02804.

Further reactions
Nitrate => Nitrite. Nitrate + Hydroquinone <=> Nitrite + Quinone + H2O (R09497, EC 1.7.5.1). Catalysed by nitrate reductase / nitrite oxidoreductase, alpha subunit: TIIST44_07325; nitrate reductase / nitrite oxidoreductase, beta subunit: TIIST44_07320; nitrate reductase gamma subunit: TIIST44_07310.
